One subsystem of AGORA2 Staphylococcus aureus subsp aureus HO 5096 0412, a genome-scale metabolic model of Staphylococcus aureus subsp aureus HO 5096 0412, version 2.01: 11 reactions and 3 genes.

- ATP + Cobinamide + proton <=> Adenosyl cobinamide + triphosphate(5-) in the cytosol. Cobinamide adenyltransferase (EC 2.5.1.17), no gene assigned. MetaNetX MNXR81868.
- Adenosyl cobinamide + ATP => Adenosyl cobinamide phosphate + ADP + proton in the cytosol. Adenosyl cobinamide kinase (EC 2.7.1.156), no gene assigned. MetaNetX MNXR81559.
- Adenosyl cobinamide phosphate + GTP + proton => Adenosine-GDP-cobinamide + Diphosphate in the cytosol. Adenosyl cobinamide phosphate guanyltransferase (EC 2.7.1.156), no gene assigned. MetaNetX MNXR356.
- Adenosine-GDP-cobinamide + N1-(alpha-D-ribosyl)-5,6-dimethylbenzimidazole => Adenosylcobalamin + GMP + proton in the cytosol. Adenosylcobalamin 5-phosphate synthase (EC 3.1.3.73), no gene assigned. MetaNetX MNXR81563.
- ATP + Cob(I)alamin + proton <=> Adenosylcobalamin + triphosphate(5-) in the cytosol. cob(I)alamin adenosyltransferase (EC 2.5.1.17), no gene assigned. MetaNetX MNXR81874.
- 2 S-Adenosyl-L-methionine + Coproporphyrinogen III => 2 Carbon dioxide + 2 5-Deoxyadenosine + 2 L-methionine + Protoporphyrinogen IX in the cytosol. Oxygen Independent coproporphyrinogen-III oxidase (EC 1.3.99.22), no gene assigned. MetaNetX MNXR1273.
- N1-(5-Phospho-alpha-D-ribosyl)-5,6-dimethylbenzimidazole + Water => hydrogenphosphate + N1-(alpha-D-ribosyl)-5,6-dimethylbenzimidazole in the cytosol. alpha-ribazole 5-phosphate phosphatase (EC 3.1.3.-), no gene assigned. MetaNetX MNXR4671.
- S-Adenosyl-L-methionine + Uroporphyrinogen III <=> S-Adenosyl-L-homocysteine + proton + Precorrin 1 in the cytosol. S adenosyl L methionine uroporphyrinogen III C methyltransferase, encoded by SAEMRSA15_RS12625. MetaNetX MNXR5475.
- S-Adenosyl-L-methionine + Precorrin 1 <=> S-Adenosyl-L-homocysteine + dihydrosirohydrochlorin in the cytosol. S adenosyl L methionine precorrin 1 C methyltransferase, encoded by SAEMRSA15_RS12625. MetaNetX MNXR6043.
- dihydrosirohydrochlorin + Nicotinamide adenine dinucleotide => proton + Nicotinamide adenine dinucleotide - reduced + sirohydrochlorin in the cytosol. sirohydrochlorin dehydrogenase (NAD) (EC 1.3.1.76, 2.1.1.107), encoded by 1074252.3.2327_2.peg or 1074252.3.2560_1.peg. MetaNetX MNXR69898.
- Fe2+ + sirohydrochlorin => 3 proton + Siroheme in the cytosol. sirohydrochlorin ferrochelatase (EC 2.1.1.107, 1.3.1.76, 4.99.1.4), no gene assigned. MetaNetX MNXR69900.

Subsystem: Vitamin B12 metabolism